One subsystem of CA (cumbof/muODE), a genome-scale metabolic model of an organism or community that the file does not name: 3 reactions and 1 gene.

reaction | equation | compartment | EC | gene rule | PMID
GMP:diphosphate 5-phospho-alpha-D-ribosyltransferase | PRPP + Guanine -> PPi + H+ + GMP | cytosol | 2.4.2.22 | - | -
Adenosine ribohydrolase | H2O + Adenosine -> D-Ribose + Adenine | cytosol | 3.2.2.1 | AAVN02000016_1_17 | -
Adenosine ribohydrolase | H2O + Adenosine <-> Adenine + beta-D-Ribofuranose | cytosol | 3.2.2.1 | AAVN02000016_1_17 | -

Subsystem: adenine and adenosine salvage II